Pathway: 2-Oxocarboxylic acid metabolism - Thermococcus aciditolerans
KEGG pathway them01210
Organism: Thermococcus aciditolerans (Prokaryotes > Archaea > Methanobacteriota > Thermococcus)
Genes are placed on KEGG's reference pathway by orthology. The organism may not use every step.
Class: Pathway map

2-Oxocarboxylic acids, also called 2-oxo acids and alpha-keto acids, are the most elementary set of metabolites that includes pyruvate (2-oxopropanoate), 2-oxobutanoate, oxaloacetate (2-oxosuccinate) and 2-oxoglutarate. This diagram illustrates the architecture of chain extension and modification reaction modules for 2-oxocarboxylic acids. The chain extension module RM001 is a tricarboxylic pathway where acetyl-CoA derived carbon is used to extend the chain length by one. The chain modification modules RM002 (including RM032) and RM033, together with a reductive amination step (RC00006 or RC00036), generate basic and branched-chain amino acids, respectively. The modification module RM030 is used in the biosynthesis of glucosinolates, a class of plant secondary metabolites, for conversion to oxime followed by addition of thio-glucose moiety. Furthermore, the chain extension from 2-oxoadipate to 2-oxosuberate is followed by coenzyme B biosynthesis in methonogenic archaea.

Reactions
- Pyruvate => (S)-2-Acetolactate. (S)-2-Acetolactate + CO2 <=> 2 Pyruvate (R00226, EC 2.2.1.6). Catalysed by acetolactate synthase I/III small subunit: FPV09_11010.
- 2-Oxobutanoate => (S)-2-Aceto-2-hydroxybutanoate. Pyruvate + 2-Oxobutanoate <=> (S)-2-Aceto-2-hydroxybutanoate + CO2 (R08648, EC 2.2.1.6). Catalysed by acetolactate synthase I/III small subunit: FPV09_11010.
- N-Acetylornithine => L-Ornithine. N-Acetylornithine + H2O <=> Acetate + L-Ornithine (R00669, EC 3.5.1.16). Catalysed by acetylornithine deacetylase: FPV09_00545.
- 2-Oxoglutarate <=> L-Glutamate. L-Alanine + 2-Oxoglutarate <=> Pyruvate + L-Glutamate (R00258, EC 2.6.1.2). Catalysed by alanine-synthesizing transaminase: FPV09_05240.
- Links 2-Oxoglutarate + L-Phenylalanine and L-Glutamate + Phenylpyruvate. L-Phenylalanine + 2-Oxoglutarate <=> Phenylpyruvate + L-Glutamate (R00694, EC 2.6.1.1). Catalysed by aspartate aminotransferase: FPV09_11205.
- Links 2-Oxoglutarate + L-Tyrosine and L-Glutamate + 3-(4-Hydroxyphenyl)pyruvate. L-Tyrosine + 2-Oxoglutarate <=> 3-(4-Hydroxyphenyl)pyruvate + L-Glutamate (R00734, EC 2.6.1.1). Catalysed by aspartate aminotransferase: FPV09_11205.
- 2-Oxoglutarate => Succinyl-CoA. 2 Reduced ferredoxin + Succinyl-CoA + CO2 + 2 H+ <=> 2 Oxidized ferredoxin + 2-Oxoglutarate + CoA (R01197, EC 1.2.7.11, 1.2.7.3). Catalysed by 2-oxoglutarate/2-oxoacid ferredoxin oxidoreductase subunit alpha: FPV09_02645, FPV09_03055, FPV09_03070; 2-oxoglutarate/2-oxoacid ferredoxin oxidoreductase subunit beta: FPV09_02650, FPV09_03060, FPV09_03075; 2-oxoglutarate ferredoxin oxidoreductase subunit delta: FPV09_03050; 2-oxoglutarate ferredoxin oxidoreductase subunit gamma: FPV09_03065, FPV09_03080.
- 2-Oxoadipate <=> L-2-Aminoadipate. L-2-Aminoadipate + 2-Oxoglutarate <=> 2-Oxoadipate + L-Glutamate (R01939, EC 2.6.1.39). Catalysed by 2-aminoadipate transaminase: FPV09_10835.
- Pyruvate => Acetyl-CoA. Pyruvate + CoA + NAD+ <=> Acetyl-CoA + CO2 + NADH + H+ (R00209, EC 1.2.1.104). Catalysed by pyruvate dehydrogenase E2 component (dihydrolipoyllysine-residue acetyltransferase): FPV09_07980.
- Pyruvate => Acetyl-CoA. 2 Reduced ferredoxin + Acetyl-CoA + CO2 + 2 H+ <=> 2 Oxidized ferredoxin + Pyruvate + CoA (R01196, EC 1.2.7.1, 1.2.7.11). Catalysed by pyruvate ferredoxin oxidoreductase alpha subunit: porA (FPV09_09735); pyruvate ferredoxin oxidoreductase beta subunit: FPV09_09730; pyruvate ferredoxin oxidoreductase delta subunit: FPV09_09740; 2-oxoglutarate/2-oxoacid ferredoxin oxidoreductase subunit alpha: FPV09_02645, FPV09_03055, FPV09_03070; 2-oxoglutarate/2-oxoacid ferredoxin oxidoreductase subunit beta: FPV09_02650, FPV09_03060, FPV09_03075; 2-oxoisovalerate/pyruvate ferredoxin oxidoreductase gamma subunit: FPV09_09760.
- 3-Methyl-2-oxobutanoic acid => 2-Methylpropanoyl-CoA. 3-Methyl-2-oxobutanoic acid + CoA + 2 Oxidized ferredoxin <=> 2-Methylpropanoyl-CoA + CO2 + 2 Reduced ferredoxin + H+ (R07160, EC 1.2.7.7). Catalysed by 2-oxoisovalerate ferredoxin oxidoreductase alpha subunit: porA (FPV09_09750); 2-oxoisovalerate ferredoxin oxidoreductase beta subunit: FPV09_09745; 2-oxoisovalerate ferredoxin oxidoreductase delta subunit: FPV09_09755; 2-oxoisovalerate/pyruvate ferredoxin oxidoreductase gamma subunit: FPV09_09760.
- 2-Oxobutanoate => Propanoyl-CoA. 2 Oxidized ferredoxin + 2-Oxobutanoate + CoA <=> 2 Reduced ferredoxin + Propanoyl-CoA + CO2 + 2 H+ (R01199, EC 1.2.7.1). Catalysed by pyruvate ferredoxin oxidoreductase alpha subunit: porA; pyruvate ferredoxin oxidoreductase beta subunit: FPV09_09730; pyruvate ferredoxin oxidoreductase delta subunit: FPV09_09740; 2-oxoisovalerate/pyruvate ferredoxin oxidoreductase gamma subunit: FPV09_09760.
- (S)-3-Methyl-2-oxopentanoic acid => (S)-2-Methylbutanoyl-CoA. (S)-3-Methyl-2-oxopentanoic acid + CoA + 2 Oxidized ferredoxin <=> (S)-2-Methylbutanoyl-CoA + CO2 + 2 Reduced ferredoxin + H+ (R08567, EC 1.2.7.7). Catalysed by 2-oxoisovalerate ferredoxin oxidoreductase alpha subunit: porA; 2-oxoisovalerate ferredoxin oxidoreductase beta subunit: FPV09_09745; 2-oxoisovalerate ferredoxin oxidoreductase delta subunit: FPV09_09755; 2-oxoisovalerate/pyruvate ferredoxin oxidoreductase gamma subunit: FPV09_09760.
- Oxaloacetate <=> L-Aspartate. L-Aspartate + 2-Oxoglutarate <=> Oxaloacetate + L-Glutamate (R00355, EC 2.6.1.1). Catalysed by aspartate aminotransferase: FPV09_11205.
- 4-Methyl-2-oxopentanoate => 3-Methylbutanoyl-CoA. 4-Methyl-2-oxopentanoate + CoA + 2 Oxidized ferredoxin <=> 3-Methylbutanoyl-CoA + CO2 + 2 Reduced ferredoxin + H+ (R08566, EC 1.2.7.7). Catalysed by 2-oxoisovalerate ferredoxin oxidoreductase alpha subunit: porA; 2-oxoisovalerate ferredoxin oxidoreductase beta subunit: FPV09_09745; 2-oxoisovalerate ferredoxin oxidoreductase delta subunit: FPV09_09755; 2-oxoisovalerate/pyruvate ferredoxin oxidoreductase gamma subunit: FPV09_09760.
- L-Alanine <=> Pyruvate. L-Alanine + Glyoxylate <=> Pyruvate + Glycine (R00369, EC 2.6.1.-). Catalysed by 2-aminoadipate transaminase: FPV09_10835; glyoxylate aminotransferase: FPV09_05240.

Modules complete in this genome
- Pyruvate oxidation, pyruvate => acetyl-CoA (M00307)
